Naphthalene degradation in Staphylococcus aureus subsp aureus 21209
Subsystem of AGORA2 Staphylococcus aureus subsp aureus 21209, a genome-scale metabolic model of Staphylococcus aureus subsp aureus 21209, version 2.01. It holds 3 reactions and 1 gene.

1. salicylate,NADH:oxygen oxidoreductase, EC 1.14.13.1
   4-Hydroxymethylsalicylate + 2 proton + Nicotinamide adenine dinucleotide - reduced + O2 -> 4-Hydroxymethylcatechol + Carbon dioxide + Water + Nicotinamide adenine dinucleotide  (cytosol)
   Genes: SA21209_RS18135
   MetaNetX MNXR74932

2. salicylate,NADH:oxygen oxidoreductase, EC 1.14.13.1
   2 proton + m-Cresotic acid + Nicotinamide adenine dinucleotide - reduced + O2 -> 4-Methylcatechol + Carbon dioxide + Water + Nicotinamide adenine dinucleotide  (cytosol)
   Genes: SA21209_RS18135
   MetaNetX MNXR60327

3. salicylate,NADH:oxygen oxidoreductase, EC 1.14.13.1
   3-Methylsalicylate + 2 proton + Nicotinamide adenine dinucleotide - reduced + O2 -> 3-Methylcatechol + Carbon dioxide + Water + Nicotinamide adenine dinucleotide  (cytosol)
   Genes: SA21209_RS18135
   MetaNetX MNXR60320